One subsystem of MCF7_ecModel_deletions_AcCoA (SysBioChalmers/EnzymeConstrained_humanModels), a genome-scale metabolic model of Homo sapiens: 16 reactions and 56 genes.

reaction | equation | compartment | EC | gene rule | PMID
HMR_7765 | SAM [cytosol] → SAM [nucleus] | several | - | - | -
HMR_7767 | SAH [cytosol] → SAH [nucleus] | several | - | - | -
HMR_7792 | GTP [cytosol] → GTP [nucleus] | several | - | - | -
HMR 1095 | H+ [cytosol] → H+ [nucleus] | several | - | - | -
(reversible) | SAM [nucleus] → SAM [cytosol] | several | - | - | -
(reversible) | SAH [nucleus] → SAH [cytosol] | several | - | - | -
(reversible) | GTP [nucleus] → GTP [cytosol] | several | - | - | -
(reversible) | H+ [nucleus] → H+ [cytosol] | several | - | - | -
(arm) | activation-ppara → pmet_HMR_0025 | nucleus | - | ME1 or TRIB3 or HMGCS1 or SLC27A1 or TNFRSF21 or TIAM2 or PLIN2 or NPAS2 or TXNRD1 | -
(arm) | activation-ppara → pmet_HMR_0030 | cytosol | - | FAS or SREBF1 or SCD or CBX1 or CPT1A or EHHADH or ACADM or SLC27A1 or ENSG00000132142 or FADS2 or CD36 or PLIN2 or FADS1 or ACSL1 or CPT2 or ACOX1 or PEX11A or SLC27A4 or ANGPTL4 or FASN or PNPLA2 or DGAT1 or PDIA2 | -
(arm) | UTP → pmet_HMR_7796 | cytosol | - | NUP160 or NUP133 or NUP37 or NUP50 or NUP188 or NUP93 or NUP88 or NUP98 or NUP107 or NUP155 or NUP43 or NUP153 or NUP85 or NUP214 or NUP210 or NUP42 or NUP54 or NUP58 or NUP210L or RANBP2 or NUP205 or NUP35 or NUP62CL or NUP62 | -
(reversible) (arm) | UTP → pmet_HMR_7796_REV | nucleus | - | NUP160 or NUP133 or NUP37 or NUP50 or NUP188 or NUP93 or NUP88 or NUP98 or NUP107 or NUP155 or NUP43 or NUP153 or NUP85 or NUP214 or NUP210 or NUP42 or NUP54 or NUP58 or NUP210L or RANBP2 or NUP205 or NUP35 or NUP62CL or NUP62 | -
HMR 8476 | deoxycytidine [cytosol] → deoxycytidine [nucleus] | several | - | SLC29A1 or SLC29A2 | -
(reversible) | deoxycytidine [nucleus] → deoxycytidine [cytosol] | several | - | SLC29A1 or SLC29A2 | -
HMR_8639 | DNA [cytosol] → DNA [nucleus] | several | - | - | -
(reversible) | DNA [nucleus] → DNA [cytosol] | several | - | - | -

Genes: SLC29A1, SLC29A2, ME1, TRIB3, HMGCS1, SLC27A1, TNFRSF21, TIAM2, PLIN2, NPAS2, TXNRD1, FAS, SREBF1, SCD, CBX1, CPT1A, EHHADH, ACADM, ENSG00000132142, FADS2, CD36, FADS1, ACSL1, CPT2, ACOX1, PEX11A, SLC27A4, ANGPTL4, FASN, PNPLA2, DGAT1, PDIA2, NUP160, NUP133, NUP37, NUP50, NUP188, NUP93, NUP88, NUP98, NUP107, NUP155, NUP43, NUP153, NUP85, NUP214, NUP210, NUP42, NUP54, NUP58, NUP210L, RANBP2, NUP205, NUP35, NUP62CL, NUP62

Subsystem: Transport, nuclear